Biosynthesis of nucleotide sugars - Stenotrophomonas sp. 169
KEGG pathway steq01250
Organism: Stenotrophomonas sp. 169 (Prokaryotes > Bacteria > other Gammaproteobacteria > Stenotrophomonas)
Projected from a reference pathway through KEGG orthologs, so not all of it need apply to this organism.
Only part of this genome's gene assignments is listed here.
Class: Pathway map

UDP-MurNAc biosynthesis, Fru-6P => UDP-MurNAc (module M00995, complete in this genome):
Step 1: D-Fructose 6-phosphate => D-Glucosamine 6-phosphate. L-Glutamine + D-Fructose 6-phosphate <=> L-Glutamate + D-Glucosamine 6-phosphate (R00768, EC 2.6.1.16). Catalysed by glutamine---fructose-6-phosphate transaminase (isomerizing): ICJ04_03525, glmS (ICJ04_15400).
Step 2: D-Glucosamine 6-phosphate => alpha-D-Glucosamine 1-phosphate. alpha-D-Glucosamine 1-phosphate <=> D-Glucosamine 6-phosphate (R02060, EC 5.4.2.10). Catalysed by phosphoglucosamine mutase: glmM (ICJ04_06680).
Step 3: alpha-D-Glucosamine 1-phosphate => N-Acetyl-alpha-D-glucosamine 1-phosphate. Acetyl-CoA + alpha-D-Glucosamine 1-phosphate <=> CoA + N-Acetyl-alpha-D-glucosamine 1-phosphate (R05332, EC 2.3.1.157). Catalysed by bifunctional UDP-N-acetylglucosamine pyrophosphorylase / glucosamine-1-phosphate N-acetyltransferase: glmU (ICJ04_15435).
Step 4: N-Acetyl-alpha-D-glucosamine 1-phosphate => UDP-N-acetyl-alpha-D-glucosamine. UTP + N-Acetyl-alpha-D-glucosamine 1-phosphate <=> Diphosphate + UDP-N-acetyl-alpha-D-glucosamine (R00416, EC 2.7.7.23). Catalysed by bifunctional UDP-N-acetylglucosamine pyrophosphorylase / glucosamine-1-phosphate N-acetyltransferase: glmU.
Step 5: UDP-N-acetyl-alpha-D-glucosamine => UDP-N-acetyl-3-(1-carboxyvinyl)-D-glucosamine. Phosphoenolpyruvate + UDP-N-acetyl-alpha-D-glucosamine <=> UDP-N-acetyl-3-(1-carboxyvinyl)-D-glucosamine + Orthophosphate (R00660, EC 2.5.1.7). Catalysed by UDP-N-acetylglucosamine 1-carboxyvinyltransferase: murA (ICJ04_04695).
Step 6: UDP-N-acetyl-3-(1-carboxyvinyl)-D-glucosamine => UDP-N-acetylmuramate. UDP-N-acetylmuramate + NAD+ <=> UDP-N-acetyl-3-(1-carboxyvinyl)-D-glucosamine + NADH + H+ (R03191, EC 1.3.1.98). Catalysed by UDP-N-acetylmuramate dehydrogenase: murB (ICJ04_10665). Alternatively: UDP-N-acetylmuramate + NADP+ <=> UDP-N-acetyl-3-(1-carboxyvinyl)-D-glucosamine + NADPH + H+ (R03192, EC 1.3.1.98). Catalysed by UDP-N-acetylmuramate dehydrogenase: murB.

GDP-D-Rha4N biosynthesis, Fru-6P => GDP-D-Rha4N (module M01006, complete in this genome):
Step 1: D-Fructose 6-phosphate <=> D-Mannose 6-phosphate. D-Mannose 6-phosphate <=> D-Fructose 6-phosphate (R00772, EC 5.3.1.8). Catalysed by mannose-1-phosphate guanylyltransferase / mannose-6-phosphate isomerase: ICJ04_02525.
Step 2: D-Mannose 6-phosphate <=> D-Mannose 1-phosphate (R01818, EC 5.4.2.8). Catalysed by phosphomannomutase / phosphoglucomutase: ICJ04_01550, ICJ04_02530, ICJ04_02565.
Step 3: D-Mannose 1-phosphate => GDP-mannose. GTP + D-Mannose 1-phosphate <=> Diphosphate + GDP-mannose (R00885, EC 2.7.7.13). Catalysed by mannose-1-phosphate guanylyltransferase / mannose-6-phosphate isomerase: ICJ04_02525.
Step 4: GDP-mannose => GDP-4-dehydro-6-deoxy-D-mannose. GDP-mannose <=> GDP-4-dehydro-6-deoxy-D-mannose + H2O (R00888, EC 4.2.1.47). Catalysed by GDPmannose 4,6-dehydratase: gmd (ICJ04_02490).
Step 5: GDP-4-dehydro-6-deoxy-D-mannose => GDP-4-amino-4,6-dideoxy-alpha-D-mannose. GDP-4-amino-4,6-dideoxy-alpha-D-mannose + 2-Oxoglutarate <=> GDP-4-dehydro-6-deoxy-D-mannose + L-Glutamate (R10460, EC 2.6.1.102). Catalysed by perosamine synthetase: ICJ04_02470.

CMP-KDO biosynthesis, ribulose-5P => CMP-KDO (module M00063, complete in this genome):
Step 1: D-Ribulose 5-phosphate => D-Arabinose 5-phosphate. D-Arabinose 5-phosphate <=> D-Ribulose 5-phosphate (R01530, EC 5.3.1.13). Catalysed by arabinose-5-phosphate isomerase: ICJ04_04685.
Step 2: D-Arabinose 5-phosphate => 3-Deoxy-D-manno-octulosonate 8-phosphate. 3-Deoxy-D-manno-octulosonate 8-phosphate + Orthophosphate <=> Phosphoenolpyruvate + D-Arabinose 5-phosphate + H2O (R03254, EC 2.5.1.55). Catalysed by 2-dehydro-3-deoxyphosphooctonate aldolase (KDO 8-P synthase): kdsA (ICJ04_11750).
Step 3: 3-Deoxy-D-manno-octulosonate 8-phosphate => 3-Deoxy-D-manno-octulosonate. 3-Deoxy-D-manno-octulosonate 8-phosphate + H2O <=> 3-Deoxy-D-manno-octulosonate + Orthophosphate (R03350, EC 3.1.3.45). Catalysed by 3-deoxy-D-manno-octulosonate 8-phosphate phosphatase (KDO 8-P phosphatase): ICJ04_04680.
Step 4: 3-Deoxy-D-manno-octulosonate => CMP-3-deoxy-D-manno-octulosonate. CTP + 3-Deoxy-D-manno-octulosonate <=> Diphosphate + CMP-3-deoxy-D-manno-octulosonate (R03351, EC 2.7.7.38). Catalysed by 3-deoxy-manno-octulosonate cytidylyltransferase (CMP-KDO synthetase): kdsB (ICJ04_11955).

dTDP-L-Rha biosynthesis, Glc-1P => dTDP-L-Rha (module M00793, complete in this genome):
Step 1: D-Glucose 1-phosphate => dTDP-glucose. dTTP + D-Glucose 1-phosphate <=> Diphosphate + dTDP-glucose (R02328, EC 2.7.7.24). Catalysed by glucose-1-phosphate thymidylyltransferase: rfbA (ICJ04_02550).
Step 2: dTDP-glucose => dTDP-4-oxo-6-deoxy-D-glucose. dTDP-glucose <=> dTDP-4-oxo-6-deoxy-D-glucose + H2O (R06513, EC 4.2.1.46). Catalysed by dTDP-glucose 4,6-dehydratase: rfbB (ICJ04_02545).
Step 3: dTDP-4-oxo-6-deoxy-D-glucose <=> dTDP-4-dehydro-beta-L-rhamnose (R06514, EC 5.1.3.13). Catalysed by dTDP-4-dehydrorhamnose 3,5-epimerase: rfbC (ICJ04_02555).
Step 4: dTDP-4-dehydro-beta-L-rhamnose => dTDP-L-rhamnose. dTDP-L-rhamnose + NADP+ <=> dTDP-4-dehydro-beta-L-rhamnose + NADPH + H+ (R02777, EC 1.1.1.133). Catalysed by dTDP-4-dehydrorhamnose reductase: rfbD (ICJ04_02560).

UDP-MurNAc biosynthesis, anhMurNAc => UDP-MurNAc (module M00996, complete in this genome):
Step 1: 1,6-Anhydro-N-acetyl-beta-muramate => N-Acetylmuramic acid 6-phosphate. ATP + 1,6-Anhydro-N-acetyl-beta-muramate + H2O <=> ADP + N-Acetylmuramic acid 6-phosphate (R12755, EC 2.7.1.170). Catalysed by anhydro-N-acetylmuramic acid kinase: ICJ04_01610.
Step 2: N-Acetylmuramic acid 6-phosphate => N-Acetylmuramate. N-Acetylmuramic acid 6-phosphate + H2O <=> N-Acetylmuramate + Orthophosphate (R11785, EC 3.1.3.105). Catalysed by N-acetyl-D-muramate 6-phosphate phosphatase: ICJ04_07115.
Step 3: N-Acetylmuramate => N-Acetylmuramic acid alpha-1-phosphate. N-Acetylmuramate + ATP <=> N-Acetylmuramic acid alpha-1-phosphate + ADP (R11024, EC 2.7.1.221). Catalysed by N-acetylmuramate 1-kinase: ICJ04_04755.
Step 4: N-Acetylmuramic acid alpha-1-phosphate => UDP-N-acetylmuramate. N-Acetylmuramic acid alpha-1-phosphate + UTP <=> UDP-N-acetylmuramate + Diphosphate (R11025, EC 2.7.7.99). Catalysed by N-acetyl-alpha-D-muramate 1-phosphate uridylyltransferase: ICJ04_04750.

UDP-Glc biosynthesis, Glc => UDP-Glc (module M00549, complete in this genome):
Step 1: alpha-D-Glucose => alpha-D-Glucose 6-phosphate. ATP + alpha-D-Glucose <=> ADP + alpha-D-Glucose 6-phosphate (R01786, EC 2.7.1.2). Catalysed by glucokinase: ICJ04_03510, ICJ04_08715, ICJ04_11385.
Step 2: alpha-D-Glucose 6-phosphate => D-Glucose 1-phosphate. D-Glucose 1-phosphate <=> alpha-D-Glucose 6-phosphate (R00959, EC 5.4.2.2). Catalysed by phosphomannomutase / phosphoglucomutase: ICJ04_01550, ICJ04_02530, ICJ04_02565.
Step 3: D-Glucose 1-phosphate => UDP-glucose. UTP + D-Glucose 1-phosphate <=> Diphosphate + UDP-glucose (R00289, EC 2.7.7.9). Catalysed by UTP--glucose-1-phosphate uridylyltransferase: galU (ICJ04_10795).

GDP-6-deoxy-Tal biosynthesis, GDP-Man => GDP-6-deoxy-Tal (module M01019, complete in this genome):
Step 1: GDP-mannose => GDP-4-dehydro-6-deoxy-D-mannose. Reaction R00888 (gmd), as in step 4 of module M01006.
Step 2: GDP-4-dehydro-6-deoxy-D-mannose => GDP-6-deoxy-D-talose. GDP-6-deoxy-D-talose + NAD+ <=> GDP-4-dehydro-6-deoxy-D-mannose + NADH + H+ (R03396, EC 1.1.1.135). Catalysed by GDP-6-deoxy-D-talose 4-dehydrogenase: ICJ04_02495. Alternatively: GDP-6-deoxy-D-talose + NADP+ <=> GDP-4-dehydro-6-deoxy-D-mannose + NADPH + H+ (R03398, EC 1.1.1.135). Catalysed by GDP-6-deoxy-D-talose 4-dehydrogenase: ICJ04_02495.

UDP-GlcA/GalA biosynthesis, UDP-Glc => UDP-GlcA => UDP-GalA (module M00999, complete in this genome):
Step 1: UDP-glucose => UDP-glucuronate. UDP-glucose + H2O + 2 NAD+ <=> UDP-glucuronate + 2 NADH + 2 H+ (R00286, EC 1.1.1.22). Catalysed by UDPglucose 6-dehydrogenase: ICJ04_16930.
Step 2: UDP-glucuronate <=> UDP-D-galacturonate (R01385, EC 5.1.3.6). Catalysed by UDP-glucuronate 4-epimerase: ICJ04_17580.

UDP-GalNAcA biosynthesis, UDP-GlcNAc => UDP-GalNAcA (module M01036, partly present):
Step 1: UDP-N-acetyl-alpha-D-glucosamine => UDP-N-acetyl-2-amino-2-deoxy-D-glucuronate. UDP-N-acetyl-alpha-D-glucosamine + 2 NAD+ + H2O <=> UDP-N-acetyl-2-amino-2-deoxy-D-glucuronate + 2 NADH + 2 H+ (R00421, EC 1.1.1.136). Catalysed by UDP-N-acetyl-D-glucosamine/UDP-N-acetyl-D-galactosamine dehydrogenase: ICJ04_11830.
Step 2: UDP-N-acetyl-2-amino-2-deoxy-D-glucuronate <=> UDP-N-acetyl-D-galactosaminuronic acid. Reaction R08706.
Step 3: From the substrate of step 1: UDP-N-acetyl-alpha-D-glucosamine <=> UDP-N-acetyl-D-galactosamine. Reaction R00418.
Step 4: UDP-N-acetyl-D-galactosamine => UDP-N-acetyl-D-galactosaminuronic acid. UDP-N-acetyl-D-galactosamine + 2 NAD+ + H2O <=> UDP-N-acetyl-D-galactosaminuronic acid + 2 NADH + 2 H+ (R06894, EC 1.1.1.-). Catalysed by UDP-N-acetyl-D-glucosamine/UDP-N-acetyl-D-galactosamine dehydrogenase: ICJ04_11830.

Further reactions:
- alpha-D-Glucose 6-phosphate <=> D-Fructose 6-phosphate (R13199, EC 5.3.1.9). Catalysed by glucose-6-phosphate isomerase: pgi (ICJ04_11430).
- N-Acetyl-D-glucosamine => N-Acetyl-alpha-D-glucosamine 1-phosphate. N-Acetyl-D-glucosamine + ATP <=> N-Acetyl-alpha-D-glucosamine 1-phosphate + ADP (R08968, EC 2.7.1.162, 2.7.1.-). Catalysed by N-acetylmuramate 1-kinase: ICJ04_04755.
- D-Fructose => D-Fructose 6-phosphate. ATP + D-Fructose <=> ADP + D-Fructose 6-phosphate (R00760, EC 2.7.1.4). Catalysed by fructokinase: ICJ04_10365.

Modules complete in this genome:
- CMP-KDO biosynthesis, ribulose-5P => CMP-KDO (M00063)
- UDP-Glc biosynthesis, Glc => UDP-Glc (M00549)
- dTDP-L-Rha biosynthesis, Glc-1P => dTDP-L-Rha (M00793)
- UDP-GlcNAc biosynthesis, prokaryotes, Fru-6P => UDP-GlcNAc (M00909)
- UDP-MurNAc biosynthesis, Fru-6P => UDP-MurNAc (M00995)
- UDP-GlcA/GalA biosynthesis, UDP-Glc => UDP-GlcA => UDP-GalA (M00999)
- GDP-D-Rha4N biosynthesis, Fru-6P => GDP-D-Rha4N (M01006)
- UDP-MurNAc biosynthesis, anhMurNAc => UDP-MurNAc (M00996)
- GDP-Man biosynthesis, Fru-6P => GDP-Man (M01000)
- GDP-6-deoxy-Tal biosynthesis, GDP-Man => GDP-6-deoxy-Tal (M01019)
